A KEGG organism pathway
Organism: Bifidobacterium adolescentis BBMN23 (Prokaryotes > Bacteria > Actinomycetota > Bifidobacterium)
Derived from the reference map by orthology, which does not show that the pathway is active here.
Only part of this genome's gene assignments is listed here.

[Reactions]
  Succinate + Quinone => Fumarate + Hydroquinone. Quinone + Succinate <=> Hydroquinone + Fumarate (R02164, EC 1.3.5.1). Catalysed by succinate dehydrogenase flavoprotein subunit: BBMN23_0639; succinate dehydrogenase iron-sulfur subunit: BBMN23_0638.

[Other genes on the map]
  BBMN23_0146: polyphosphate kinase [K00937; EC 2.7.4.1]
  BBMN23_1595: inorganic pyrophosphatase [K01507; EC 3.6.1.1]
  BBMN23_1540: ATP synthase C chain [K02110]
  BBMN23_1537: ATP synthase subunit alpha [K02111; EC 7.1.2.2, 7.2.2.1]
  BBMN23_1535: ATP synthase subunit beta [K02112; EC 7.1.2.2, 7.2.2.1]

The pathway described above: Oxidative phosphorylation - Bifidobacterium adolescentis BBMN23
KEGG pathway bado00190
Class: Metabolism > Energy metabolism

[Modules complete in this genome]
  F-type ATPase, prokaryotes and chloroplasts (M00157)
